One subsystem of SRR9220518.asm1 (Gibbons-Lab/2021_microbiome_course_data), a genome-scale metabolic model of an organism or community that the file does not name: 49 reactions and 24 genes.
The model file names no subsystems; reactions are grouped by the subsystem or pathway that their identifiers have in BiGG, VMH, KEGG or MetaCyc, so a group may be only a fragment of its pathway.

1. D-alanine-D-alanine ligase (reversible), EC 6.3.2.4
   2 D-Alanine + ATP <-> ADP + D-Alanyl-D-alanine + H+ + Phosphate  (cytosol)
   Genes: k141_35_31

2. UDP-N-acetylmuramoyl-L-alanyl-D-glutamyl-meso-2,6-diaminopimeloyl-D-alanyl-D-alanine synthetase, EC 6.3.2.10
   D-Alanyl-D-alanine + ATP + UDP-N-acetylmuramoyl-L-alanyl-D-gamma-glutamyl-meso-2,6-diaminopimelate -> ADP + H+ + Phosphate + UDP-N-acetylmuramoyl-L-alanyl-D-glutamyl-meso-2,6-diaminopimeloyl-D-alanyl-D-alanine  (cytosol)
   Genes: k141_15_84

3. Phospho-N-acetylmuramoyl-pentapeptide-transferase (meso-2,6-diaminopimelate), EC 2.7.8.13
   Undecaprenyl phosphate + UDP-N-acetylmuramoyl-L-alanyl-D-glutamyl-meso-2,6-diaminopimeloyl-D-alanyl-D-alanine -> Undecaprenyl-diphospho-N-acetylmuramoyl-L-alanyl-D-glutamyl-meso-2,6-diaminopimeloyl-D-alanyl-D-alanine + UMP  (cytosol)
   Genes: k141_15_85

4. UDP-N-acetylglucosamine-N-acetylmuramyl-(pentapeptide)pyrophosphoryl-undecaprenol N-acetylglucosamine transferase, EC 2.4.1.227
   UDP-N-acetyl-D-glucosamine + Undecaprenyl-diphospho-N-acetylmuramoyl-L-alanyl-D-glutamyl-meso-2,6-diaminopimeloyl-D-alanyl-D-alanine -> H+ + Undecaprenyl-diphospho-N-acetylmuramoyl-(N-acetylglucosamine)-L-ala-D-glu-meso-2,6-diaminopimeloyl-D-ala-D-ala + UDP  (cytosol)
   Genes: k141_15_88

5. Ethanolamine ammonia-lyase, EC 4.3.1.7
   Ethanolamine -> Acetaldehyde + Ammonium  (cytosol)

6. Fatty-acid-CoA ligase (decanoate transport via vectoral Co-A coupling)
   ATP [cytosol] + CoA [cytosol] + Decanoate (n-C10:0) [periplasm] + H+ [periplasm] -> AMP [cytosol] + Decanoyl-CoA (n-C10:0CoA) [cytosol] + H+ [cytosol] + Diphosphate [cytosol]
   Genes: k141_30_290 or k141_30_351

7. Fatty-acid-CoA thioesterase (decanoate), EC 3.1.2.2
   Decanoyl-CoA (n-C10:0CoA) + H2O -> CoA + Decanoate (n-C10:0) + H+  (cytosol)
   Genes: k141_35_270

8. Fatty-acid-CoA ligase (dodecanoate transport via vectoral Co-A coupling)
   ATP [cytosol] + CoA [cytosol] + Dodecanoate (n-C12:0) [periplasm] + H+ [periplasm] -> AMP [cytosol] + Dodecanoyl-CoA (n-C12:0CoA) [cytosol] + H+ [cytosol] + Diphosphate [cytosol]
   Genes: k141_30_290 or k141_30_351

9. Fatty-acid-CoA thioesterase (dodecanoate), EC 3.1.2.2
   Dodecanoyl-CoA (n-C12:0CoA) + H2O -> CoA + Dodecanoate (n-C12:0) + H+  (cytosol)
   Genes: k141_35_270

10. Acyl-[acyl-carrier-protein] synthetase  (n-C12:0), EC 6.2.1.
   Acyl carrier protein + ATP + Dodecanoate (n-C12:0) -> AMP + Dodecanoyl-ACP (n-C12:0ACP) + Diphosphate  (cytosol)
   Genes: k141_33_99

11. Fatty-acyl-ACP hydrolase, EC 3.1.2.21
   Dodecanoyl-ACP (n-C12:0ACP) + H2O -> Acyl carrier protein + Dodecanoate (n-C12:0) + H+  (cytosol)
   Genes: k141_35_102

12. Acyl-[acyl-carrier-protein] synthetase  (n-C14:1), EC 6.2.1.20
   Acyl carrier protein + ATP + Tetradecenoate (n-C14:1) -> AMP + Diphosphate + Cis-tetradec-7-enoyl-[acyl-carrier protein] (n-C14:1)  (cytosol)
   Genes: k141_33_99

13. Fatty-acyl-ACP hydrolase, EC 3.1.2.14
   H2O + Cis-tetradec-7-enoyl-[acyl-carrier protein] (n-C14:1) -> Acyl carrier protein + H+ + Tetradecenoate (n-C14:1)  (cytosol)
   Genes: k141_35_102

14. Acyl-[acyl-carrier-protein] synthetase  (n-C16:1)
   Acyl carrier protein + ATP + Hexadecenoate (n-C16:1) -> AMP + Cis-hexadec-9-enoyl-[acyl-carrier protein] (n-C16:1) + Diphosphate  (cytosol)
   Genes: k141_33_99

15. Fatty-acyl-ACP hydrolase, EC 3.1.2.14
   H2O + Cis-hexadec-9-enoyl-[acyl-carrier protein] (n-C16:1) -> Acyl carrier protein + H+ + Hexadecenoate (n-C16:1)  (cytosol)
   Genes: k141_35_102

16. Acyl-[acyl-carrier-protein] synthetase  (n-C8:0), EC 6.2.1.
   Acyl carrier protein + ATP + Octanoate (n-C8:0) -> AMP + Octanoyl-ACP (n-C8:0ACP) + Diphosphate  (cytosol)
   Genes: k141_33_99

17. Fatty-acyl-ACP hydrolase, EC 3.1.2.21
   H2O + Octanoyl-ACP (n-C8:0ACP) -> Acyl carrier protein + H+ + Octanoate (n-C8:0)  (cytosol)

18. Fatty-acid-CoA ligase (tetradecanoate transport via vectoral Co-A coupling)
   ATP [cytosol] + CoA [cytosol] + H+ [periplasm] + Tetradecanoate (n-C14:0) [periplasm] -> AMP [cytosol] + H+ [cytosol] + Diphosphate [cytosol] + Tetradecanoyl-CoA (n-C14:0CoA) [cytosol]
   Genes: k141_30_290 or k141_30_351

19. Fatty-acid-CoA thioesterase (tetradecanoate), EC 3.1.2.2
   H2O + Tetradecanoyl-CoA (n-C14:0CoA) -> CoA + H+ + Tetradecanoate (n-C14:0)  (cytosol)
   Genes: k141_35_270

20. Fatty-acid-CoA ligase (tetradecenoate transport via vectoral Co-A coupling)
   ATP [cytosol] + CoA [cytosol] + H+ [periplasm] + Tetradecenoate (n-C14:1) [periplasm] -> AMP [cytosol] + H+ [cytosol] + Diphosphate [cytosol] + Tetradecenoyl-CoA (n-C14:1CoA) [cytosol]
   Genes: k141_30_290 or k141_30_351

21. Fatty-acid-CoA thioesterase (tetradecenoate)
   H2O + Tetradecenoyl-CoA (n-C14:1CoA) -> CoA + H+ + Tetradecenoate (n-C14:1)  (cytosol)
   Genes: k141_35_270

22. Fatty-acid-CoA ligase (hexadecanoate transport via vectoral Co-A coupling)
   ATP [cytosol] + CoA [cytosol] + H+ [periplasm] + Hexadecanoate (n-C16:0) [periplasm] -> AMP [cytosol] + H+ [cytosol] + Palmitoyl-CoA (n-C16:0CoA) [cytosol] + Diphosphate [cytosol]
   Genes: k141_30_290 or k141_30_351

23. Fatty-acid-CoA thioesterase (hexadecanoate), EC 3.1.2.2, 3.1.2.22
   H2O + Palmitoyl-CoA (n-C16:0CoA) -> CoA + H+ + Hexadecanoate (n-C16:0)  (cytosol)
   Genes: k141_35_270

24. Fatty-acid-CoA ligase (hexadecenoate transport via vectoral Co-A coupling)
   ATP [cytosol] + CoA [cytosol] + H+ [periplasm] + Hexadecenoate (n-C16:1) [periplasm] -> AMP [cytosol] + H+ [cytosol] + Hexadecenoyl-CoA (n-C16:1CoA) [cytosol] + Diphosphate [cytosol]
   Genes: k141_30_290 or k141_30_351

25. Fatty-acid-CoA thioesterase (hexadecenoate)
   H2O + Hexadecenoyl-CoA (n-C16:1CoA) -> CoA + H+ + Hexadecenoate (n-C16:1)  (cytosol)
   Genes: k141_35_270

26. Fatty-acid-CoA ligase (octadecanoate transport via vectoral Co-A coupling)
   ATP [cytosol] + CoA [cytosol] + H+ [periplasm] + Octadecanoate (n-C18:0) [periplasm] -> AMP [cytosol] + H+ [cytosol] + Diphosphate [cytosol] + Stearoyl-CoA (n-C18:0CoA) [cytosol]
   Genes: k141_30_290 or k141_30_351

27. Fatty-acid-CoA thioesterase (octadecanoate), EC 3.1.2.2
   H2O + Stearoyl-CoA (n-C18:0CoA) -> CoA + H+ + Octadecanoate (n-C18:0)  (cytosol)
   Genes: k141_35_270

28. Fatty-acid-CoA ligase (octadecenoate transport via vectoral Co-A coupling)
   ATP [cytosol] + CoA [cytosol] + H+ [periplasm] + Octadecenoate (n-C18:1) [periplasm] -> AMP [cytosol] + H+ [cytosol] + Octadecenoyl-CoA (n-C18:1CoA) [cytosol] + Diphosphate [cytosol]
   Genes: k141_30_290 or k141_30_351

29. Fatty-acid-CoA thioesterase (octadecenoate)
   H2O + Octadecenoyl-CoA (n-C18:1CoA) -> CoA + H+ + Octadecenoate (n-C18:1)  (cytosol)
   Genes: k141_35_270

30. Fatty-acid-CoA ligase (hexanoate transport via vectoral Co-A coupling)
   ATP [cytosol] + CoA [cytosol] + H+ [periplasm] + Hexanoate (n-C6:0) [periplasm] -> AMP [cytosol] + H+ [cytosol] + Hexanoyl-CoA (n-C6:0CoA) [cytosol] + Diphosphate [cytosol]
   Genes: k141_30_290 or k141_30_351

31. Fatty-acid-CoA thioesterase (hexanoate)
   H2O + Hexanoyl-CoA (n-C6:0CoA) -> CoA + H+ + Hexanoate (n-C6:0)  (cytosol)
   Genes: k141_35_270

32. Fatty-acid-CoA ligase (octanoate transport via vectoral Co-A coupling)
   ATP [cytosol] + CoA [cytosol] + H+ [periplasm] + Octanoate (n-C8:0) [periplasm] -> AMP [cytosol] + H+ [cytosol] + Octanoyl-CoA (n-C8:0CoA) [cytosol] + Diphosphate [cytosol]
   Genes: k141_30_290 or k141_30_351

33. Fatty-acid-CoA thioesterase (octanoate)
   H2O + Octanoyl-CoA (n-C8:0CoA) -> CoA + H+ + Octanoate (n-C8:0)  (cytosol)
   Genes: k141_35_270

34. Glucosamine-1-phosphate N-acetyltransferase, EC 2.3.1.157, 2.3.1.4
   Acetyl-CoA + D-Glucosamine 1-phosphate -> N-Acetyl-D-glucosamine 1-phosphate + CoA + H+  (cytosol)
   Genes: k141_30_357

35. UDP-N-acetylglucosamine diphosphorylase, EC 2.7.7.23
   N-Acetyl-D-glucosamine 1-phosphate + H+ + UTP -> Diphosphate + UDP-N-acetyl-D-glucosamine  (cytosol)
   Genes: k141_30_357

36. UDP-N-acetylglucosamine 1-carboxyvinyltransferase, EC 2.5.1.7
   Phosphoenolpyruvate + UDP-N-acetyl-D-glucosamine -> Phosphate + UDP-N-acetyl-3-O-(1-carboxyvinyl)-D-glucosamine  (cytosol)
   Genes: k141_35_28

37. UDP-N-acetylenolpyruvoylglucosamine reductase, EC 1.3.1.98
   H+ + NADPH + UDP-N-acetyl-3-O-(1-carboxyvinyl)-D-glucosamine -> NADP+ + UDP-N-acetylmuramate  (cytosol)
   Genes: k141_35_141

38. UDP-N-acetylmuramoyl-L-alanine synthetase, EC 6.3.2.8
   L-Alanine + ATP + UDP-N-acetylmuramate -> ADP + H+ + Phosphate + UDP-N-acetylmuramoyl-L-alanine  (cytosol)
   Genes: k141_15_89 or k141_28_137

39. UDP-N-acetylmuramoyl-L-alanyl-D-glutamate synthetase, EC 6.3.2.9
   ATP + D-Glutamate + UDP-N-acetylmuramoyl-L-alanine -> ADP + H+ + Phosphate + UDP-N-acetylmuramoyl-L-alanyl-D-glutamate  (cytosol)
   Genes: k141_15_86

40. UDP-N-acetylmuramoyl-L-alanyl-D-glutamyl-meso-2,6-diaminopimelate synthetase, EC 6.3.2.13
   Meso-2,6-Diaminoheptanedioate + ATP + UDP-N-acetylmuramoyl-L-alanyl-D-glutamate -> ADP + H+ + Phosphate + UDP-N-acetylmuramoyl-L-alanyl-D-gamma-glutamyl-meso-2,6-diaminopimelate  (cytosol)
   Genes: k141_15_103 or k141_15_84 or k141_15_86

41. UTP-glucose-1-phosphate uridylyltransferase (irreversible), EC 2.7.7.64, 2.7.7.9
   D-Glucose 1-phosphate + H+ + UTP -> Diphosphate + UDPglucose  (cytosol)
   Genes: k141_24_65 or k141_33_11

42. Glutamine-fructose-6-phosphate transaminase, EC 2.6.1.16
   D-Fructose 6-phosphate + L-Glutamine -> D-Glucosamine 6-phosphate + L-Glutamate  (cytosol)
   Genes: k141_35_336

43. Phosphoglucosamine mutase, EC 5.4.2.10
   D-Glucosamine 1-phosphate <-> D-Glucosamine 6-phosphate  (cytosol)
   Genes: k141_14_98

44. Glutamate racemase, EC 5.1.1.3
   D-Glutamate <-> L-Glutamate  (cytosol)
   Genes: k141_15_8

45. Mannose-1-phosphate guanylyltransferase (GDP), EC 2.7.7.22
   GDP + H+ + D-Mannose 1-phosphate -> GDP-D-mannose + Phosphate  (cytosol)
   Genes: k141_30_282

46. GDP-mannose mannosyl hydrolase
   GDP-D-mannose + H2O -> GDP + H+ + D-Mannose  (cytosol)

47. Myo-inositol 1-phosphatase, EC 3.1.3.25
   H2O + 1D-myo-Inositol 1-phosphate -> Myo-Inositol + Phosphate  (cytosol)
   Genes: k141_30_93

48. Undecaprenyl-diphosphatase
   H2O + Undecaprenyl diphosphate -> H+ + Phosphate + Undecaprenyl phosphate  (cytosol)
   Genes: k141_24_51

49. Undecaprenyl-diphosphatase (periplasm)
   H2O + Undecaprenyl diphosphate -> H+ + Phosphate + Undecaprenyl phosphate  (extracellular space)
   Genes: k141_24_51

Genes: k141_33_99, k141_35_31, k141_35_102, k141_35_270, k141_30_290, k141_30_351, k141_30_357, k141_24_65, k141_33_11, k141_35_336, k141_15_8, k141_30_282, k141_30_93, k141_15_85, k141_14_98, k141_15_103, k141_15_84, k141_15_86, k141_35_28, k141_15_88, k141_15_89, k141_28_137, k141_35_141, k141_24_51

Subsystem: Cell Envelope Biosynthesis